Cardiolipin Biosynthesis CL(13:0/i-18:0/18:2(9Z,11Z)/i-19:0) (SMP0198423)

Organism: Homo sapiens
Category: Metabolite Pathway / Metabolic

Description:
Cardiolipin (CL) is an important component of the inner mitochondrial membrane where it constitutes about 20% of the total lipid composition. It is essential for the optimal function of numerous enzymes that are involved in mitochondrial energy metabolism (Wikipedia). Cardiolipin biosynthesis occurs mainly in the mitochondria, but there also exists an alternative synthesis route for CDP-diacylglycerol that takes place in the endoplasmic reticulum. This second route may supplement this pathway. All membrane-localized enzymes are coloured dark green in the image. First, dihydroxyacetone phosphate (or glycerone phosphate) from glycolysis is used by the cytosolic enzyme glycerol-3-phosphate dehydrogenase [NAD(+)] to synthesize sn-glycerol 3-phosphate. Second, the mitochondrial outer membrane enzyme glycerol-3-phosphate acyltransferase esterifies an acyl-group to the sn-1 position of sn-glycerol 3-phosphate to form 1-acyl-sn-glycerol 3-phosphate (lysophosphatidic acid or LPA). Third, the enzyme 1-acyl-sn-glycerol-3-phosphate acyltransferase converts LPA into phosphatidic acid (PA or 1,2-diacyl-sn-glycerol 3-phosphate) by esterifying an acyl-group to the sn-2 position of the glycerol backbone. PA is then transferred to the inner mitochondrial membrane to continue cardiolipin synthesis. Fourth, magnesium-dependent phosphatidate cytidylyltransferase catalyzes the conversion of PA into CDP-diacylglycerol. Fifth, CDP-diacylglycerol--glycerol-3-phosphate 3-phosphatidyltransferase synthesizes phosphatidylglycerophosphate (PGP). Sixth, phosphatidylglycerophosphatase and protein-tyrosine phosphatase dephosphorylates PGP to form phosphatidylglycerol (PG). Last, cardiolipin synthase catalyzes the synthesis of cardiolipin by transferring a phosphatidyl group from a second CDP-diacylglycerol to PG. It requires a divalent metal cation cofactor.

Reactions among these elements:
1. Dihydroxyacetone phosphate + NADH => Glycerol 3-phosphate + NAD; catalyst: Glycerol-3-phosphate dehydrogenase [NAD(+)], cytoplasmic (GPD1)

Proteins:
Glycerol-3-phosphate dehydrogenase [NAD(+)], cytoplasmic (GPD1, P21695); 1-Acyl-sn-glycerol-3-phosphate acyltransferase epsilon (AGPAT5, Q9NUQ2); Phosphatidate cytidylyltransferase 2 (CDS2, O95674); CDP-diacylglycerol--glycerol-3-phosphate 3-phosphatidyltransferase, mitochondrial (PGS1, Q32NB8); Phosphatidylglycerophosphatase and protein-tyrosine phosphatase 1 (PTPMT1, Q8WUK0); Cardiolipin synthase (CRLS1, Q9UJA2); Glycerol-3-phosphate acyltransferase

Genes in the diagram:
GPAM

Metabolites:
CDP-DG(18:2(9Z,11Z)/i-19:0); Coenzyme A; Cytidine monophosphate; Cytidine triphosphate; Dihydroxyacetone phosphate; Glycerol 3-phosphate; Hydrogen Ion; Isooctadecanoyl-CoA; NAD; NADH; PG(16:0/16:0); Phosphate; Pyrophosphate; Tridecanoyl-CoA; Water

References:
PMID 16678169, PMID 21173190, PMID 22409430, PMID 16460752, PMID 24549054, PMID 7772607, PMID 14702039, PMID 17974005